EMBL GEMs Acinetobacter pittii PHEA 2: Glycine, serine, alanine, and threonine metabolism
Organism: Acinetobacter pittii PHEA 2
3 reactions and 2 genes.
The model file names no subsystems; reactions are grouped by the subsystem or pathway that their identifiers have in BiGG, VMH, KEGG or MetaCyc, so a group may be only a fragment of its pathway.

1. HSDx, EC 1.1.1.3
   L-Homoserine + NAD+ <=> L-Aspartate 4-semialdehyde + H+ + NADH  (cytosol)
   Genes: YP_004997418.1

2. L-allo-Threonine Aldolase (THRA2i), EC 4.1.2.5
   L-Allo-threonine => Acetaldehyde + Glycine  (cytosol)
   Genes: YP_004996068.1

3. Threonine aldolase (THRAi), EC 4.1.2.5
   L-Threonine => Acetaldehyde + Glycine  (cytosol)
   Genes: YP_004996068.1